One subsystem of AGORA2 Streptococcus agalactiae GB00651, a genome-scale metabolic model of Streptococcus agalactiae GB00651, version 2.01: 4 reactions and 9 genes.

1. CDP-3,6-dideoxy-D-glucose 2-epimerase
   CDP-3,6-dideoxy-D-glucose <=> CDP-3,6-dideoxy-D-mannose  (cytosol)
   Genes: SAG0335_RS112655 or WP_000717635.1

2. Glucose-1-Phosphate Thymidylyltransferase, EC 2.7.7.24
   dTTP + D-Glucose 1-phosphate + H+ => dTDP-glucose(2-) + Diphosphate  (cytosol)
   Genes: rfbA or SAG0335_RS0110695

3. DTDPglucose 4, 6-Dehydratase, EC 4.2.1.46
   dTDP-glucose(2-) => dTDP-4-dehydro-6-deoxy-alpha-D-glucose(2-) + H2O  (cytosol)
   Genes: SAG0335_RS111545 or WP_000134281.1 or SAG0335_RS118775

4. ATP:D-ribose-5-phosphate 1-phosphotransferase
   ATP + alpha-D-Ribose 5-phosphate <=> ADP + H+ + D-Ribose 1,5-bisphosphate  (cytosol)
   Genes: QOR44_RS05390 or SAG0335_RS112225

Genes: SAG0335_RS112655, WP_000717635.1, rfbA, SAG0335_RS0110695, QOR44_RS05390, SAG0335_RS112225, SAG0335_RS111545, WP_000134281.1, SAG0335_RS118775

Subsystem: Nucleotide sugar metabolism